A KEGG organism pathway
Organism: Nocardioides sp. WV_118_6 (Prokaryotes > Bacteria > Actinomycetota > Nocardioides)
Derived from the reference map by orthology, which does not show that the pathway is active here.
Only part of this genome's gene assignments is listed here.

## Genes
* ligA (ABFU82_12250): DNA ligase (NAD+) [K01972; EC 6.5.1.2]
* polA (ABFU82_04840): DNA polymerase I [K02335; EC 2.7.7.7]
* uvrA (ABFU82_07195): excinuclease ABC subunit A [K03701]
* uvrB (ABFU82_05370): excinuclease ABC subunit B [K03702]
* uvrC (ABFU82_07165): excinuclease ABC subunit C [K03703]
* mfd (ABFU82_00790): transcription-repair coupling factor (superfamily II helicase) [K03723; EC 5.6.2.4]

The pathway described above: Nucleotide excision repair - Nocardioides sp. WV_118_6
KEGG pathway nocw03420
Class: Genetic Information Processing > Replication and repair

Nucleotide excision repair (NER) is a mechanism to recognize and repair bulky DNA damage caused by compounds, environmental carcinogens, and exposure to UV-light. In humans hereditary defects in the NER pathway are linked to at least three diseases: xeroderma pigmentosum (XP), Cockayne syndrome (CS), and trichothiodystrophy (TTD). The repair of damaged DNA involves at least 30 polypeptides within two different sub-pathways of NER known as transcription-coupled repair (TCR-NER) and global genome repair (GGR-NER). TCR refers to the expedited repair of lesions located in the actively transcribed strand of genes by RNA polymerase II (RNAP II). In GGR-NER the first step of damage recognition involves XPC-hHR23B complex together with XPE complex (in prokaryotes, uvrAB complex). The following steps of GGR-NER and TCR-NER are similar.
